SRR9220662.asm1 (Gibbons-Lab/2021_microbiome_course_data): Lysine degradation
Organism: an organism or community that the file does not name
3 reactions and 4 genes.
The model file names no subsystems; reactions are grouped by the subsystem or pathway that their identifiers have in BiGG, VMH, KEGG or MetaCyc, so a group may be only a fragment of its pathway.

1. BUTCT2
   Acetoacetate + Butanoyl-CoA → Acetoacetyl-CoA + Butyrate (n-C4:0)  (cytosol)
   Genes: k141_182_29 and k141_182_30

2. GCDH
   Glutaryl-CoA mitochondria ⇌ Crotonoyl-CoA + CO2 + H+  (cytosol)
   Genes: k141_200_6

3. OGDE1
   2 Oxoadipate + Lipoamide + H+ → S-Glutaryldihydrolipoamide + CO2  (cytosol)
   Genes: k141_95_125

Genes: k141_182_29, k141_182_30, k141_200_6, k141_95_125